EMBL GEMs Prevotella timonensis 4401737 DSM 22865 JCM 15640: Lipopolysaccharide Biosynthesis / Recycling
Organism: Prevotella timonensis 4401737 DSM 22865 JCM 15640
49 reactions and 18 genes.
The model file names no subsystems; reactions are grouped by the subsystem or pathway that their identifiers have in BiGG, VMH, KEGG or MetaCyc, so a group may be only a fragment of its pathway.

1. 3-deoxy -D-manno-octulosonic -acid 8-phosphate synthase (KDOPS), EC 2.5.1.55
   D-Arabinose 5-phosphate + H2O + Phosphoenolpyruvate => 3-Deoxy-D-manno-octulosonate 8-phosphate + Phosphate  (cytosol)
   Genes: kdsA

2. 3-deoxy-manno-octulosonate-8-phosphatase (KDOPP), EC 3.1.3.45
   H2O + 3-Deoxy-D-manno-octulosonate 8-phosphate => 3-Deoxy-D-manno-2-octulosonate + Phosphate  (cytosol)
   Genes: BN35_RS00695

3. 3-deoxy-manno-octulosonate cytidylyltransferase (KDOCT2), EC 2.7.7.38
   CTP + 3-Deoxy-D-manno-2-octulosonate => CMP-3-deoxy-D-manno-octulosonate + Diphosphate  (cytosol)
   Genes: kdsB

4. 3-deoxy-D-manno-octulosonic acid transferase (MOAT), EC 2.4.99.12
   CMP-3-deoxy-D-manno-octulosonate + 2,3,2'3'-Tetrakis(beta-hydroxymyristoyl)-D-glucosaminyl-1,6-beta-D-glucosamine 1,4'-bisphosphate => CMP + H+ + KDO-lipid IV(A)  (cytosol)
   Genes: WP_036893288.1

5. 3-deoxy-D-manno-octulosonic acid transferase (MOAT2), EC 2.4.99.13
   CMP-3-deoxy-D-manno-octulosonate + KDO-lipid IV(A) => CMP + H+ + KDO(2)-lipid IV(A)  (cytosol)
   Genes: WP_036893288.1

6. Endotoxin Synthesis (lauroyl transferase) (EDTXS1), EC 2.3.1.241
   Dodecanoyl-ACP (n-C12:0ACP) + KDO(2)-lipid IV(A) => Acyl carrier protein + KDO(2)-lipid IV(A) with laurate  (cytosol)

7. UDP-N-acetylglucosamine acyltransferase (UAGAAT), EC 2.3.1.129
   (R)-3-Hydroxytetradecanoyl-[acyl-carrier protein] + UDP-N-acetyl-D-glucosamine <=> Acyl carrier protein + UDP-3-O-(3-hydroxytetradecanoyl)-N-acetylglucosamine  (cytosol)
   Genes: lpxA or (BN35_RS04895 and lpxA)

8. UDP-2-N-acetylglucose-2,3-diamine acyltransferase (UAGAATN)
   (R)-3-Hydroxytetradecanoyl-[acyl-carrier protein] + UDP-2-N-acetylglucose-2,3-diamine <=> Acyl carrier protein + H+ + UDP-3-N-(3-hydroxytetradecanoyl)-2-N-acetylglucosediamine  (cytosol)
   Genes: lpxA

9. UDP-3-N-2-N-acetylglucosediamine deacetylase (UHGADAN)
   H2O + UDP-3-N-(3-hydroxytetradecanoyl)-2-N-acetylglucosediamine => Acetate + UDP-3-N-(3-hydroxytetradecanoyl)-glucose-2,3-diamine  (cytosol)

10. UDP-3-N-(3-hydroxymyristoyl)glucosediamine 2-N-acyltransferase (U23GAATN)
   (R)-3-Hydroxytetradecanoyl-[acyl-carrier protein] + UDP-3-N-(3-hydroxytetradecanoyl)-glucose-2,3-diamine => Acyl carrier protein + H+ + UDP-2,3-bis(3-hydroxytetradecanoyl)glucosediamine  (cytosol)
   Genes: lpxD

11. Lipid A disaccaride synthase (glucosediaminyl) (LPADSSN)
   2,3-Bis(3-hydroxytetradecanoyl)-beta-D-glucosediamine 1-phosphate + UDP-2,3-bis(3-hydroxytetradecanoyl)glucosediamine => H+ + UDP + Lipid A Disaccharide (glucosediaminyl)  (cytosol)
   Genes: lpxB

12. Tetraacyldisaccharide 4'kinase (glucosediaminyl) (TDSKN)
   ATP + Lipid A Disaccharide (glucosediaminyl) => ADP + H+ + 2,3,2'3'-Tetrakis(beta-hydroxymyristoyl)-D-glucosaminyl-1,6-beta-D-glucosediaminyl 1,4'-bisphosphate  (cytosol)
   Genes: lpxK

13. 3-deoxy-D-manno-octulosonic acid transferase (glucosediaminyl) (MOATN)
   CMP-3-deoxy-D-manno-octulosonate + 2,3,2'3'-Tetrakis(beta-hydroxymyristoyl)-D-glucosaminyl-1,6-beta-D-glucosediaminyl 1,4'-bisphosphate => CMP + H+ + KDO-lipid IV(A) (glucosediaminyl)  (cytosol)
   Genes: WP_036893288.1

14. 3-deoxy-D-manno-octulosonic acid transferase (glucosediaminyl) (MOAT2N)
   CMP-3-deoxy-D-manno-octulosonate + KDO-lipid IV(A) (glucosediaminyl) => CMP + H+ + KDO(2)-lipid IV(A) (glucosediaminyl)  (cytosol)
   Genes: WP_036893288.1

15. Endotoxin Synthesis (lauroyl transferase) (glucosediaminyl) (EDTXS1N)
   Dodecanoyl-ACP (n-C12:0ACP) + KDO(2)-lipid IV(A) (glucosediaminyl) => Acyl carrier protein + KDO(2)-lipid IV(A) with laurate (glucosediaminyl)  (cytosol)

16. Endotoxin Synthesis (myristoyl transferase) (glucosediaminyl) (EDTXS2N)
   Myristoyl-ACP (n-C14:0ACP) + KDO(2)-lipid IV(A) with laurate (glucosediaminyl) => Acyl carrier protein + KDO(2)-lipid (A) (glucosediaminyl)  (cytosol)

17. Heptosyltransferase I (LPS core synthesis) (glucosediaminyl) (HEPT1N)
   ADP-L-glycero-D-manno-heptose + KDO(2)-lipid (A) (glucosediaminyl) => ADP + H+ + Heptosyl-kdo2-lipidA (glucosediaminyl)  (cytosol)

18. Heptosyltransferase II (LPS core synthesis) (glucosediaminyl) (HEPT2N)
   ADP-L-glycero-D-manno-heptose + Heptosyl-kdo2-lipidA (glucosediaminyl) => ADP + H+ + Heptosyl-heptosyl-kdo2-lipidA (glucosediaminyl)  (cytosol)

19. Glucosyltransferase (LPS core synthesis) (glucosediamine) (glucosyl-(1->4Hep1)-heptosyl-(1->3)-heptosyl-(1->5)-kdo2-lipidA) (GLCTR4N)
   UDPglucose + Heptosyl-heptosyl-kdo2-lipidA (glucosediaminyl) => H+ + UDP + Glucosyl-heptosyl-heptosyl-kdo2-lipidA (glucosediamine)  (cytosol)
   Genes: BN35_RS05125

20. Heptosyltransferase (LPS core synthesis) (glucosediamine) (heptosyl-(1->3Hep2)-glucosyl-(1->4Hep1)-heptosyl-(1->3)-heptosyl-(1->5)-kdo2-lipidA) (HEPT5N)
   ADP-L-glycero-D-manno-heptose + Glucosyl-heptosyl-heptosyl-kdo2-lipidA (glucosediamine) => ADP + H+ + Heptosyl-glucosyl-heptosyl-heptosyl-kdo2-lipidA (glucosediamine)  (cytosol)

21. Geobacter metallireucens modelified lipid A transport via ABC system (periplasm) (GM2LIPAabcpp)
   ATP [cytosol] + H2O [cytosol] + Heptosyl-glucosyl-heptosyl-heptosyl-kdo2-lipidA (glucosediamine) [cytosol] => ADP [cytosol] + H+ [cytosol] + Phosphate [cytosol] + Heptosyl-glucosyl-heptosyl-heptosyl-kdo2-lipidA (glucosediamine) [periplasm]
   Genes: BN35_RS05090

22. 4-amino-4-deoxy-L-arabinotransferase (LPS lipid A modification, periplasmic face of membrane)) (LA4NTGM2pp)
   Undecaprenyl phosphate-4-amino-4-deoxy-L-arabinose + Heptosyl-glucosyl-heptosyl-heptosyl-kdo2-lipidA (glucosediamine) => Undecaprenyl phosphate + 4-Amino-4-deoxy-L-arabinose modified core oligosaccharide lipid A (G. metallireducens, variant 2)  (periplasm)

23. G. metallireducens core lipid A transport via ABC system (periplasm to extracellular) (GM2LIPAabctex)
   ATP [cytosol] + H2O [cytosol] + 4-Amino-4-deoxy-L-arabinose modified core oligosaccharide lipid A (G. metallireducens, variant 2) [periplasm] => ADP [cytosol] + H+ [cytosol] + Phosphate [cytosol] + 4-Amino-4-deoxy-L-arabinose modified core oligosaccharide lipid A (G. metallireducens, variant 2) [extracellular space]

24. Undecaprenyl phosphate transport (cytoplasm to periplasm) (UDCPPtppi)
   Undecaprenyl phosphate [periplasm] => Undecaprenyl phosphate [cytosol]

25. Galactosyltransferase LPS O antigen biosynthesis (OGLT)
   Undecaprenyl phosphate + UDPgalactose => UMP + Undecaprenyl-diphosphate-galactose  (cytosol)

26. Rhamnosyl transferase LPS O antigen biosynthesis (ORLT)
   DTDP-L-rhamnose + Undecaprenyl-diphosphate-galactose => DTDP + H+ + Undecaprenyl-diphosphate-galactose-rhamnose  (cytosol)

27. Mannosyl transferase LPS O antigen biosynthesis (OMLT)
   GDP-D-mannose + Undecaprenyl-diphosphate-galactose-rhamnose => GDP + H+ + Undecaprenyl-diphosphate-galactose-rhamnose-mannose  (cytosol)

28. Abequosyl transferase LPS O antigen biosynthesis (OALT)
   Undecaprenyl-diphosphate-galactose-rhamnose-mannose + CDP-abequose => CDP + H+ + Undecaprenyl diphosphate galactose-rhamnose-mannose-abequose  (cytosol)

29. UDP-N-2,N-3-di-(3-hydroxyacyl)glucosediamine pyrophosphatase (USHDN)
   H2O + UDP-2,3-bis(3-hydroxytetradecanoyl)glucosediamine => 2 H+ + UMP + 2,3-Bis(3-hydroxytetradecanoyl)-beta-D-glucosediamine 1-phosphate  (cytosol)
   Genes: BN35_RS10825

30. UDP-3-O-acetylglucosamine deacetylase (UHGADA), EC 3.5.1.108
   H2O + UDP-3-O-(3-hydroxytetradecanoyl)-N-acetylglucosamine => Acetate + UDP-3-O-(3-hydroxytetradecanoyl)-D-glucosamine  (cytosol)

31. UDP-3-O-(3-hydroxymyristoyl)glucosamine acyltransferase (U23GAAT), EC 2.3.1.191
   (R)-3-Hydroxytetradecanoyl-[acyl-carrier protein] + UDP-3-O-(3-hydroxytetradecanoyl)-D-glucosamine => Acyl carrier protein + H+ + UDP-2,3-bis(3-hydroxytetradecanoyl)glucosamine  (cytosol)
   Genes: lpxD

32. Lipid A disaccaride synthase (LPADSS), EC 2.4.1.182
   2,3-Bis(3-hydroxytetradecanoyl)-beta-D-glucosaminyl 1-phosphate + UDP-2,3-bis(3-hydroxytetradecanoyl)glucosamine => H+ + Lipid A Disaccharide + UDP  (cytosol)
   Genes: lpxB

33. Tetraacyldisaccharide 4'kinase (TDSK), EC 2.7.1.130
   ATP + Lipid A Disaccharide => ADP + H+ + 2,3,2'3'-Tetrakis(beta-hydroxymyristoyl)-D-glucosaminyl-1,6-beta-D-glucosamine 1,4'-bisphosphate  (cytosol)
   Genes: lpxK

34. UDP-sugar hydrolase (USHD), EC 3.6.1.54
   H2O + UDP-2,3-bis(3-hydroxytetradecanoyl)glucosamine => 2 H+ + 2,3-Bis(3-hydroxytetradecanoyl)-beta-D-glucosaminyl 1-phosphate + UMP  (cytosol)
   Genes: BN35_RS10825

35. Endotoxin Synthesis (myristoyl transferase) (EDTXS2), EC 2.3.1.243
   KDO(2)-lipid IV(A) with laurate + Myristoyl-ACP (n-C14:0ACP) => Acyl carrier protein + KDO(2)-lipid (A)  (cytosol)

36. Lipid A transport via ABC system (periplasm) (LIPAabcpp)
   ATP [cytosol] + H2O [cytosol] + KDO(2)-lipid (A) [cytosol] => ADP [cytosol] + H+ [cytosol] + Phosphate [cytosol] + KDO(2)-lipid (A) [periplasm]
   Genes: BN35_RS05090 or WP_025072912.1

37. Phosphoethanolamine transferase (c-C16:1) (PETNT161pp)
   KDO(2)-lipid (A) + Phosphatidylethanolamine (dihexadec-9enoyl, n-C16:1) => 1,2-Diacyl-sn-glycerol (dihexadec-9-enoyl, n-C16:1) + Phosphoethanolamine KDO(2)-lipid (A)  (periplasm)
   Genes: BN35_RS05130

38. Phosphoethanolamine lipid A transport via vector (periplasm to extracellular) (ENLIPAtex)
   Phosphoethanolamine KDO(2)-lipid (A) [periplasm] => Phosphoethanolamine KDO(2)-lipid (A) [extracellular space]

39. Phosphoethanolamine transferase (c-C16:1) (PETNT181pp)
   KDO(2)-lipid (A) + Phosphatidylethanolamine (dioctadec-11-enoyl, n-C18:1) => 1,2-Diacyl-sn-glycerol (dioctadec-11-enoyl, n-C18:1) + Phosphoethanolamine KDO(2)-lipid (A)  (periplasm)
   Genes: BN35_RS05130

40. Sedoheptulose 7-phosphate isomerase (S7PI), EC 5.3.1.28
   Sedoheptulose 7-phosphate => D-Glycero-D-manno-heptose 7-phosphate  (cytosol)

41. D-glycero-D-manno-heptose 7-phosphate kinase (GMHEPK)
   ATP + D-Glycero-D-manno-heptose 7-phosphate => ADP + D-Glycero-D-manno-heptose 1,7-bisphosphate + H+  (cytosol)
   Genes: BN35_RS10835

42. D-glycero-D-manno-heptose 1,7-bisphosphate phosphatase (GMHEPPA)
   D-Glycero-D-manno-heptose 1,7-bisphosphate + H2O => D-Glycero-D-manno-heptose 1-phosphate + Phosphate  (cytosol)

43. D-glycero-D-manno-hepose 1-phosphate adenyltransferase (GMHEPAT), EC 2.7.7.70
   ATP + D-Glycero-D-manno-heptose 1-phosphate + H+ => ADP-D-glycero-D-manno-heptose + Diphosphate  (cytosol)
   Genes: BN35_RS10835

44. ADP-D-glycero-D-manno-heptose epimerase (AGMHE), EC 5.1.3.20
   ADP-D-glycero-D-manno-heptose => ADP-L-glycero-D-manno-heptose  (cytosol)
   Genes: BN35_RS10815

45. UDP-N-acetylglucosamine 3-dehydrogenase, NAD-dependent (UACGAMDH)
   Nicotinamide adenine dinucleotide + UDP-N-acetyl-D-glucosamine <=> H+ + Nicotinamide adenine dinucleotide - reduced + UDP-2-acetamido-2-deoxy-alpha-D-ribo-hexopyranos-3-ulose  (cytosol)

46. UDP-2-acetamido-2-deoxy-alpha-D-ribo-hexopyranos-3-ulose 3-aminotransferase (UACGAMOAT)
   L-Glutamate + UDP-2-acetamido-2-deoxy-alpha-D-ribo-hexopyranos-3-ulose <=> 2-Oxoglutarate + UDP-2-N-acetylglucose-2,3-diamine  (cytosol)
   Genes: BN35_RS09600

47. UDP-4''-ketopentose:UDP-4-amino-4-deoxy-L-arabinose aminotransferase (UDPKAAT), EC 2.6.1.87
   L-Glutamate + UDP-4-keto-pyranose <=> 2-Oxoglutarate + Uridine 5''-diphospho-{beta}-4-deoxy-4-amino-L-arabinose  (cytosol)
   Genes: BN35_RS06865

48. UDP-glucuronate C-4'' decarboxylase (UDPGDC), EC 1.1.1.305
   Nicotinamide adenine dinucleotide + UDP-D-glucuronate => CO2 + Nicotinamide adenine dinucleotide - reduced + UDP-4-keto-pyranose  (cytosol)

49. Transport (cytoplasm to periplasm) (ULA4Ntppi)
   Undecaprenyl phosphate-4-amino-4-deoxy-L-arabinose [cytosol] => Undecaprenyl phosphate-4-amino-4-deoxy-L-arabinose [periplasm]

Genes: BN35_RS10815, BN35_RS05125, BN35_RS05090, BN35_RS10835, kdsB, BN35_RS00695, kdsA, WP_025072912.1, lpxB, WP_036893288.1, BN35_RS05130, lpxK, lpxD, BN35_RS09600, lpxA, BN35_RS04895, BN35_RS06865, BN35_RS10825